GCA_900106755.1 (dienerlab/2026_strain_course): UDP-N-acetylmuramoyl-pentapeptide biosynthesis I (meso-diaminopimelate containing)
Organism: an organism or community that the file does not name
9 reactions and 7 genes.

reaction | equation | compartment | EC | gene rule | PMID
rxn00461_c0: Phosphoenolpyruvate:UDP-N-acetyl-D-glucosamine 1-carboxyvinyl-transferase | Phosphoenolpyruvate + UDP-N-acetylglucosamine → Phosphate + UDP-N-acetylglucosamine enolpyruvate | cytosol | 2.5.1.7 | FNNN01000002_1_257 | -
rxn02284_c0: UDP-N-acetylmuramate:NADP+ oxidoreductase | H+ + NADH + UDP-N-acetylglucosamine enolpyruvate → NAD + UDP-MurNAc | cytosol | 1.3.1.98 | FNNN01000013_1_133 | -
rxn02286_c0: UDP-N-acetylmuramate:L-alanine ligase (ADP-forming) | ATP + L-Alanine + UDP-MurNAc → H+ + ADP + Phosphate + UDP-N-acetylmuramoyl-L-alanine | cytosol | 6.3.2.8 | FNNN01000016_1_102 | -
rxn02008_c0: UDP-N-acetylmuramoyl-L-alanine:D-glutamate ligase(ADP-forming) | ATP + D-Glutamate + UDP-N-acetylmuramoyl-L-alanine → H+ + ADP + Phosphate + UDP-N-acetylmuramoyl-L-alanyl-D-glutamate | cytosol | 6.3.2.9 | FNNN01000016_1_106 | -
rxn02011_c0: UDP-N-acetylmuramoyl-L-alanyl-D-glutamate:(L)-meso-2,6-diaminoheptanedioate gamma-ligase (ADP-forming) | ATP + meso-2,6-Diaminopimelate + UDP-N-acetylmuramoyl-L-alanyl-D-glutamate → H+ + ADP + Phosphate + UDP-N-acetylmuramoyl-L-alanyl-D-gamma-glutamyl-meso-2-6-diaminopimelate | cytosol | 6.3.2.13 | FNNN01000016_1_108 | -
rxn03164_c0: UDP-N-acetylmuramoyl-L-alanyl-D-glutamyl-meso-2,6-diaminoheptanedioate:D-alanyl-D-alanine ligase(ADP-forming) | ATP + Ala-Ala + UDP-N-acetylmuramoyl-L-alanyl-D-gamma-glutamyl-meso-2-6-diaminopimelate → H+ + ADP + Phosphate + UDP-N-acetylmuramoyl-L-alanyl-D-glutamyl-6-carboxy-L-lysyl-D-alanyl- D-alanine | cytosol | 6.3.2.10 | FNNN01000009_1_76 | -
rxn02285_c0: UDP-N-acetylmuramate:NADP+ oxidoreductase | H+ + NADPH + UDP-N-acetylglucosamine enolpyruvate → NADP + UDP-MurNAc | cytosol | 1.3.1.98 | FNNN01000013_1_133 | -
rxn00851_c0: D-AlanineD-Alanine ligase (ADP-forming) | ATP + 2 D-Alanine → H+ + ADP + Phosphate + Ala-Ala | cytosol | 6.3.2.4 | FNNN01000009_1_26 | -
rxn03140_c0: UDP-N-acetylmuramoyl-L-alanyl-D-glutamyl-L-lysine:alanyl-D-alanine ligase (ADP-forming) | ATP + Ala-Ala + UDP-N-acetylmuramoyl-L-alanyl-D-glutamyl-L-lysine → H+ + ADP + Phosphate + UDP-N-acetylmuramoyl-L-alanyl-D-glutamyl-L-lysyl-D-alanyl-D-alanine | cytosol | 6.3.2.10 | FNNN01000009_1_76 | -

Genes: FNNN01000002_1_257, FNNN01000009_1_26, FNNN01000016_1_106, FNNN01000016_1_108, FNNN01000013_1_133, FNNN01000016_1_102, FNNN01000009_1_76